Generated from BioCyc Pathway/Genome Database (SystemsBioinformatics/pub-data): lipoate salvage II
Organism: an organism or community that the file does not name
3 reactions and 1 gene.

1. lipoyltransferase, EC 2.3.1.200
   a [lipoyl-carrier protein]-L-lysine + a [glycine-cleavage complex H protein] N6-lipoyl-L-lysine -> a [lipoyl-carrier protein]-N6-lipoyl-L-lysine + [glycine cleavage system lipoyl-carrier protein]-L-lysine  (CCO-CYTOSOL)
   Note: BIOCYC: RXN-13032

2. lipoate-protein ligase
   (lipoyl)adenylate + [glycine cleavage system lipoyl-carrier protein]-L-lysine -> a [glycine-cleavage complex H protein] N6-lipoyl-L-lysine + AMP + 2 H+  (CCO-CYTOSOL)
   Genes: BP1297
   Note: BIOCYC: RXN-13039

3. lipoamidase, EC 3.5.1.-
   a [lipoyl-carrier protein]-N6-lipoyl-L-lysine + H2O -> (R)-lipoate + a [lipoyl-carrier protein]-L-lysine  (CCO-CYTOSOL)
   Note: BIOCYC: RXN-13031